SGB_021 (petemeng/metagenomics-best-practices): putrescine degradation IV
Organism: an organism or community that the file does not name
3 reactions and 3 genes.

1. 3-aminopropanal:NAD+ oxidoreductase (rxn00653_c0), EC 1.2.1.3
   2 H+ + NADH + beta-Alanine ⇌ H2O + NAD + 3-Aminopropanal  (cytosol)
   Genes: SGB_021__k141_1197_15 or SGB_021__k141_40548_2 or SGB_021__k141_45155_50
   KEGG R00904; MetaNetX MNXR95748

2. 4-aminobutanal:NAD+ 1-oxidoreductase (rxn01851_c0), EC 1.2.1.3
   H2O + NAD + 4-Aminobutanal → 2 H+ + NADH + GABA  (cytosol)
   Genes: SGB_021__k141_1197_15 or SGB_021__k141_40548_2 or SGB_021__k141_45155_50
   KEGG R02549; MetaNetX MNXR95191

3. 1-pyrroline dehydrogenase (rxn13788_c0), EC 1.2.1.19
   2 H2O + NAD + 1-Pyrroline → 2 H+ + NADH + GABA  (cytosol)
   Genes: SGB_021__k141_1197_15 or SGB_021__k141_40548_2 or SGB_021__k141_45155_50
   MetaNetX MNXR114986

Genes: SGB_021__k141_1197_15, SGB_021__k141_40548_2, SGB_021__k141_45155_50